One subsystem of 1752-0509-4-140-s5 (pvilaca/metabolicmodels), a genome-scale metabolic model of Mus musculus: 12 reactions and 13 genes.

reaction | equation | compartment | EC | gene rule | PMID
Alanine---glyoxylate aminotransferase | ala-L(m) + Glyoxylate → Glycine + Pyruvate | mitochondrion | 2.6.1.44 | (Agxt2) or (Etnppl) | -
Alanine---glyoxylate aminotransferase, glyoxysome | ala-L(x) + Glyoxylate → Glycine + Pyruvate | peroxisome | 2.6.1.44 | Agxt | -
Alanine racemase | ala-L(c) ⇌ ala-D(c) | cytosol | 5.1.1.1 | Plpbp | -
L-asparaginase (mitochondrial) | asn-L(m) + H2O → asp-L(m) + Ammonium | mitochondrion | 3.5.1.1, 3.5.1.38, 3.5.5.4 | Asrgl1 | -
Aspartate N-acetyltransferase, mitochondrial | Acetyl-CoA + asp-L(m) → N-Acetyl-L-aspartate + CoA + H+ | mitochondrion | 2.3.1.17 | - | -
Aspartate transaminase | 2-Oxoglutarate + asp-L(m) ⇌ glu-L(m) + Oxaloacetate | mitochondrion | 2.6.1.1 | Got2 | -
D-aspartate oxidase, peroxisomal | asp-D(x) + H2O + O2 → Hydrogen peroxide + Ammonium + Oxaloacetate | peroxisome | 1.4.3.1, 1.4.3.15 | (Ddo) or (Ddo) | -
N-Acetyl-L-aspartate amidohydrolase | N-Acetyl-L-aspartate + H2O → Acetate + asp-L(c) | cytosol | 3.5.1.14, 3.5.1.15 | (Aspa) or (Acy3) | -
Argininosuccinate synthase | asp-L(c) + ATP C10H12N5O13P3 + citr-L(c) → AMP C10H12N5O7P + N(omega)-(L-Arginino)succinate + H+ + Diphosphate | cytosol | 6.3.4.5 | (Ass1) or (Ass1) | -
Argininosuccinate lyase | N(omega)-(L-Arginino)succinate ⇌ arg-L(c) + Fumarate | cytosol | 4.3.2.1 | Asl | -
Asparagine synthase (glutamine-hydrolysing) | asp-L(c) + ATP C10H12N5O13P3 + gln-L(c) + H2O → AMP C10H12N5O7P + asn-L(c) + glu-L(c) + H+ + Diphosphate | cytosol | 6.3.5.4 | (Asns) or (Asns) or (Asns) | -
Aspartate transaminase | 2-Oxoglutarate + asp-L(c) ⇌ glu-L(c) + Oxaloacetate | cytosol | 2.6.1.1 | Got1 | -

Genes: Agxt2, Etnppl, Agxt, Plpbp, Asl, Ass1, Asrgl1, Asns, Got1, Got2, Ddo, Aspa, Acy3

Subsystem: Alanine and Aspartate Metabolism